Glycerophospholipid metabolism in Escherichia coli str. K-12 substr. MG1655
Subsystem of EX_rib__D_e8.33-EX_cytd_e15.0Context_Model (extrevaro/e-merlin), a genome-scale metabolic model of Escherichia coli str. K-12 substr. MG1655. It holds 75 reactions and 15 genes.
The model file names no subsystems; reactions are grouped by the subsystem or pathway that their identifiers have in BiGG, VMH, KEGG or MetaCyc, so a group may be only a fragment of its pathway.

- Acetol cytosol + H+ + Nicotinamide adenine dinucleotide - reduced → (R)-Propane-1,2-diol + Nicotinamide adenine dinucleotide in the cytosol. Aldose reductase (acetol), encoded by gldA [b3945].
- Dodecanoly-phosphate (n-C12:0) + H2O → Dodecanoate (n-C12:0) + 2 H+ + Phosphate in the cytosol. Acylphosphatase (C12:0), encoded by yccX [b0968].
- H2O + Tetradecanoyl-phosphate (n-C14:0) → 2 H+ + Phosphate + Tetradecanoate (n-C14:0) in the cytosol. Acylphosphatase (C14:0), encoded by yccX [b0968].
- H2O + Tetradecanoyl-phosphate (n-C14:1) → 2 H+ + Phosphate + Tetradecenoate (n-C14:1) in the cytosol. Acylphosphatase (C14:1), encoded by yccX [b0968].
- H2O + Hexadecanoyl-phosphate (n-C16:0) → 2 H+ + Hexadecanoate (n-C16:0) + Phosphate in the cytosol. Acylphosphatase (C16:0), encoded by yccX [b0968].
- H2O + Hexadecanoyl-phosphate (n-C16:1) → 2 H+ + Hexadecenoate (n-C16:1) + Phosphate in the cytosol. Acylphosphatase (C16:1), encoded by yccX [b0968].
- H2O + Octadecanoyl-phosphate (n-C18:0) → 2 H+ + Octadecanoate (n-C18:0) + Phosphate in the cytosol. Acylphosphatase (C18:0), encoded by yccX [b0968].
- H2O + Octadecanoyl-phosphate (n-C18:1) → 2 H+ + Octadecenoate (n-C18:1) + Phosphate in the cytosol. Acylphosphatase (C18:1), encoded by yccX [b0968].
- Sn-Glycero-3-phosphocholine + H2O → Choline C5H14NO + Glycerol 3-phosphate + H+ in the cytosol. Glycerophosphodiester phosphodiesterase (Glycerophosphocholine) (EC 3.1.4.2, 3.1.4.46), encoded by ugpQ [b3449].
- Glycerol 3-phosphate + Palmitoyl-ACP (n-C16:0ACP) → 1-hexadecanoyl-sn-glycerol 3-phosphate + Acyl carrier protein in the cytosol. Glycerol-3-phosphate acyltransferase (C16:0) (EC 2.3.1.15), encoded by acpP [b1094] and plsB [b4041].
- 1-hexadecanoyl-sn-glycerol 3-phosphate + Palmitoyl-ACP (n-C16:0ACP) → Acyl carrier protein + 1,2-dihexadecanoyl-sn-glycerol 3-phosphate in the cytosol. 1-hexadecanoyl-sn-glycerol 3-phosphate O-acyltransferase (n-C16:0) (EC 2.3.1.51), encoded by plsC [b3018].
- CTP C9H12N3O14P3 + H+ + 1,2-dihexadecanoyl-sn-glycerol 3-phosphate → CDP-1,2-dihexadecanoylglycerol + Diphosphate in the cytosol. CDP-diacylglycerol synthetase (n-C16:0) (EC 2.7.7.41), encoded by cdsA [b0175].
- CDP-1,2-dihexadecanoylglycerol + Glycerol 3-phosphate → CMP C9H12N3O8P + H+ + Phosphatidylglycerophosphate (dihexadecanoyl, n-C16:0) in the cytosol. Phosphatidylglycerol synthase (n-C16:0) (EC 2.7.8.5), encoded by pgsA [b1912].
- H2O + Phosphatidylglycerophosphate (dihexadecanoyl, n-C16:0) → Phosphatidylglycerol (dihexadecanoyl, n-C16:0) + Phosphate in the cytosol. Phosphatidylglycerol phosphate phosphatase (n-C16:0) (EC 3.1.3.27), encoded by pgpA [b0418] or pgpB [b1278].
- CDP-1,2-dihexadecanoylglycerol + L-Serine → CMP C9H12N3O8P + H+ + Phosphatidylserine (dihexadecanoyl, n-C16:0) in the cytosol. Phosphatidylserine syntase (n-C16:0) (EC 2.7.8.8), encoded by pssA [b2585].
- H+ + Phosphatidylserine (dihexadecanoyl, n-C16:0) → CO2 + Phosphatidylethanolamine (dihexadecanoyl, n-C16:0) in the cytosol. Phosphatidylserine decarboxylase (n-C16:0) (EC 4.1.1.65), encoded by psd [b4160].
- H2O + 1,2-dihexadecanoyl-sn-glycerol 3-phosphate → 1,2-Diacyl-sn-glycerol (dihexadecanoyl, n-C16:0) + Phosphate in the cytosol. Phosphatidate phosphatase (n-C16:0) (EC 3.1.3.4), encoded by pgpB [b1278].
- Glycerol 3-phosphate + Cis-hexadec-9-enoyl-[acyl-carrier protein] (n-C16:1) → 1-hexadec-9-enoyl-sn-glycerol 3-phosphate + Acyl carrier protein in the cytosol. Glycerol-3-phosphate acyltransferase (C16:1) (EC 2.3.1.15), encoded by acpP [b1094] and plsB [b4041].
- 1-hexadec-9-enoyl-sn-glycerol 3-phosphate + Cis-hexadec-9-enoyl-[acyl-carrier protein] (n-C16:1) → Acyl carrier protein + 1,2-dihexadec-9-enoyl-sn-glycerol 3-phosphate in the cytosol. 1-hexadec-7-enoyl-sn-glycerol 3-phosphate O-acyltransferase (n-C16:1) (EC 2.3.1.51), encoded by plsC [b3018].
- CTP C9H12N3O14P3 + H+ + 1,2-dihexadec-9-enoyl-sn-glycerol 3-phosphate → CDP-1,2-dihexadec-9-enoylglycerol + Diphosphate in the cytosol. CDP-diacylglycerol synthetase (n-C16:1) (EC 2.7.7.41), encoded by cdsA [b0175].
- CDP-1,2-dihexadec-9-enoylglycerol + Glycerol 3-phosphate → CMP C9H12N3O8P + H+ + Phosphatidylglycerophosphate (dihexadec-9-enoyl, n-C16:1) in the cytosol. Phosphatidylglycerol synthase (n-C16:1) (EC 2.7.8.5), encoded by pgsA [b1912].
- H2O + Phosphatidylglycerophosphate (dihexadec-9-enoyl, n-C16:1) → Phosphatidylglycerol (dihexadec-9-enoyl, n-C16:1) + Phosphate in the cytosol. Phosphatidylglycerol phosphate phosphatase (n-C16:1) (EC 3.1.3.27), encoded by pgpA [b0418] or pgpB [b1278].
- CDP-1,2-dihexadec-9-enoylglycerol + L-Serine → CMP C9H12N3O8P + H+ + Phosphatidylserine (dihexadec-9-enoyl, n-C16:1) in the cytosol. Phosphatidylserine syntase (n-C16:1) (EC 2.7.8.8), encoded by pssA [b2585].
- H+ + Phosphatidylserine (dihexadec-9-enoyl, n-C16:1) → CO2 + Phosphatidylethanolamine (dihexadec-9enoyl, n-C16:1) in the cytosol. Phosphatidylserine decarboxylase (n-C16:1) (EC 4.1.1.65), encoded by psd [b4160].
- H2O + 1,2-dihexadec-9-enoyl-sn-glycerol 3-phosphate → 1,2-Diacyl-sn-glycerol (dihexadec-9-enoyl, n-C16:1) + Phosphate in the cytosol. Phosphatidate phosphatase (n-C16:1), encoded by pgpB [b1278].
- Glycerol 3-phosphate + Cis-octadec-11-enoyl-[acyl-carrier protein] (n-C18:1) → 1-octadec-11-enoyl-sn-glycerol 3-phosphate + Acyl carrier protein in the cytosol. Glycerol-3-phosphate acyltransferase (C18:1) (EC 2.3.1.15), encoded by acpP [b1094] and plsB [b4041].
- 1-octadec-11-enoyl-sn-glycerol 3-phosphate + Cis-octadec-11-enoyl-[acyl-carrier protein] (n-C18:1) → Acyl carrier protein + 1,2-dioctadec-11-enoyl-sn-glycerol 3-phosphate in the cytosol. 1-octadec-7-enoyl-sn-glycerol 3-phosphate O-acyltransferase (n-C18:1) (EC 2.3.1.51), encoded by plsC [b3018].
- CTP C9H12N3O14P3 + H+ + 1,2-dioctadec-11-enoyl-sn-glycerol 3-phosphate → CDP-1,2-dioctadec-11-enoylglycerol + Diphosphate in the cytosol. CDP-diacylglycerol synthetase (n-C18:1) (EC 2.7.7.41), encoded by cdsA [b0175].
- CDP-1,2-dioctadec-11-enoylglycerol + Glycerol 3-phosphate → CMP C9H12N3O8P + H+ + Phosphatidylglycerophosphate (dioctadec-11-enoyl, n-C18:1) in the cytosol. Phosphatidylglycerol synthase (n-C18:1) (EC 2.7.8.5), encoded by pgsA [b1912].
- H2O + Phosphatidylglycerophosphate (dioctadec-11-enoyl, n-C18:1) → Phosphatidylglycerol (dioctadec-11-enoyl, n-C18:1) + Phosphate in the cytosol. Phosphatidylglycerol phosphate phosphatase (n-C18:1) (EC 3.1.3.27), encoded by pgpA [b0418] or pgpB [b1278].
- CDP-1,2-dioctadec-11-enoylglycerol + L-Serine → CMP C9H12N3O8P + H+ + Phosphatidylserine (dioctadec-11-enoyl, n-C18:1) in the cytosol. Phosphatidylserine syntase (n-C18:1) (EC 2.7.8.8), encoded by pssA [b2585].
- H+ + Phosphatidylserine (dioctadec-11-enoyl, n-C18:1) → CO2 + Phosphatidylethanolamine (dioctadec-11-enoyl, n-C18:1) in the cytosol. Phosphatidylserine decarboxylase (n-C18:1) (EC 4.1.1.65), encoded by psd [b4160].
- H2O + 1,2-dioctadec-11-enoyl-sn-glycerol 3-phosphate → 1,2-Diacyl-sn-glycerol (dioctadec-11-enoyl, n-C18:1) + Phosphate in the cytosol. Phosphatidate phosphatase (n-C18:1), encoded by pgpB [b1278].
- Sn-Glycero-3-phosphocholine + H2O → Choline C5H14NO + Glycerol 3-phosphate + H+ in the periplasm. Glycerophosphodiester phosphodiesterase (Glycerophosphocholine) (EC 3.1.4.2, 3.1.4.46), encoded by glpQ [b2239].
- Sn-Glycero-3-phosphoethanolamine + H2O → Ethanolamine + Glycerol 3-phosphate + H+ in the cytosol. Glycerophosphodiester phosphodiesterase (Glycerophosphoethanolamine) (EC 3.1.4.2, 3.1.4.46), encoded by ugpQ [b3449].
- Sn-Glycero-3-phosphoethanolamine + H2O → Ethanolamine + Glycerol 3-phosphate + H+ in the periplasm. Glycerophosphodiester phosphodiesterase (Glycerophosphoethanolamine) (EC 3.1.4.2, 3.1.4.46), encoded by glpQ [b2239].
- Glycerophosphoserine + H2O → Glycerol 3-phosphate + H+ + L-Serine in the cytosol. Glycerophosphodiester phosphodiesterase (Glycerophosphoserine) (EC 3.1.4.46), encoded by ugpQ [b3449].
- CDP-1,2-didodecanoylglycerol + L-Serine → CMP C9H12N3O8P + H+ + Phosphatidylserine (didodecanoyl, n-C12:0) in the cytosol. Phosphatidylserine syntase (n-C12:0) (EC 2.7.8.8), encoded by pssA [b2585].
- CDP-1,2-ditetradecanoylglycerol + L-Serine → CMP C9H12N3O8P + H+ + Phosphatidylserine (ditetradecanoyl, n-C14:0) in the cytosol. Phosphatidylserine syntase (n-C14:0), encoded by pssA [b2585].
- CDP-1,2-ditetradec-7-enoylglycerol + L-Serine → CMP C9H12N3O8P + H+ + Phosphatidylserine (ditetradec-7-enoyl, n-C14:1) in the cytosol. Phosphatidylserine syntase (n-C14:1), encoded by pssA [b2585].
- CDP-1,2-dioctadecanoylglycerol + L-Serine → CMP C9H12N3O8P + H+ + Phosphatidylserine (dioctadecanoyl, n-C18:0) in the cytosol. Phosphatidylserine syntase (n-C18:0) (EC 2.7.8.8), encoded by pssA [b2585].
- Glycerophosphoserine + H2O → Glycerol 3-phosphate + H+ + L-Serine in the periplasm. Glycerophosphodiester phosphodiesterase (Glycerophosphoserine) (EC 3.1.4.46), encoded by glpQ [b2239].
- Glycerophosphoglycerol + H2O → Glycerol 3-phosphate + Glycerol + H+ in the cytosol. Glycerophosphodiester phosphodiesterase (Glycerophosphoglycerol) (EC 3.1.4.46), encoded by ugpQ [b3449].
- Glycerophosphoglycerol + H2O → Glycerol 3-phosphate + Glycerol + H+ in the periplasm. Glycerophosphodiester phosphodiesterase (Glycerophosphoglycerol) (EC 3.1.4.46), encoded by glpQ [b2239].
- 2 Phosphatidylglycerol (didodecanoyl, n-C12:0) ⇌ Cardiolipin (tetradodecanoyl, n-C12:0) + Glycerol in the periplasm. Cardiolipin synthase (periplasmic, n-C12:0), encoded by clsB [b0789] or clsA [b1249].
- 2 Phosphatidylglycerol (ditetradecanoyl, n-C14:0) ⇌ Cardiolipin (tetratetradecanoyl, n-C14:0) + Glycerol in the periplasm. Cardiolipin synthase (periplasmic, n-C14:0), encoded by clsB [b0789] or clsA [b1249].
- 2 Phosphatidylglycerol (ditetradec-7-enoyl, n-C14:1) ⇌ Cardiolipin (tetratetradec-7-enoyl, n-C14:1) + Glycerol in the periplasm. Cardiolipin synthase (periplasmic, n-C14:1), encoded by clsB [b0789] or clsA [b1249].
- 2 Phosphatidylglycerol (dihexadecanoyl, n-C16:0) ⇌ Cardiolipin (tetrahexadecanoyl, n-C16:0) + Glycerol in the periplasm. Cardiolipin synthase (periplasmic, n-C16:0), encoded by clsB [b0789] or clsA [b1249].
- 2 Phosphatidylglycerol (dihexadec-9-enoyl, n-C16:1) ⇌ Cardiolipin (tetrahexadec-9-enoyl, n-C16:1) + Glycerol in the periplasm. Cardiolipin synthase (periplasmic, n-C16:1), encoded by clsB [b0789] or clsA [b1249].
- 2 Phosphatidylglycerol (dioctadecanoyl, n-C18:0) ⇌ Cardiolipin (tetraoctadecanoyl, n-C18:0) + Glycerol in the periplasm. Cardiolipin synthase (periplasmic, n-C18:0), encoded by clsB [b0789] or clsA [b1249].
- 2 Phosphatidylglycerol (dioctadec-11-enoyl, n-C18:1) ⇌ Cardiolipin (tetraoctadec-11-enoyl, n-C18:1) + Glycerol in the periplasm. Cardiolipin synthase (periplasmic, n-C18:1), encoded by clsB [b0789] or clsA [b1249].
- Sn-Glycero-3-phospho-1-inositol + H2O → Glycerol 3-phosphate + H+ + Myo-Inositol in the cytosol. Glycerophosphodiester phosphodiesterase (Glycerophosphoinositol) (EC 3.1.4.44), encoded by ugpQ [b3449].
- Sn-Glycero-3-phospho-1-inositol + H2O → Glycerol 3-phosphate + H+ + Myo-Inositol in the periplasm. Glycerophosphodiester phosphodiesterase (Glycerophosphoinositol) (EC 3.1.4.44), encoded by glpQ [b2239].
- H2O + 1,2-didodecanoyl-sn-glycerol 3-phosphate → 1,2-Diacyl-sn-glycerol (didodecanoyl, n-C12:0) + Phosphate in the cytosol. Phosphatidate phosphatase (n-C12:0), encoded by pgpB [b1278].
- H2O + 1,2-didodecanoyl-sn-glycerol 3-phosphate → 1,2-Diacyl-sn-glycerol (didodecanoyl, n-C12:0) + Phosphate in the periplasm. Phosphatidate phosphatase (periplasmic, n-C12:0), encoded by pgpB [b1278].
- H2O + 1,2-ditetradecanoyl-sn-glycerol 3-phosphate → 1,2-Diacyl-sn-glycerol (ditetradecanoyl, n-C14:0) + Phosphate in the cytosol. Phosphatidate phosphatase (n-C14:0), encoded by pgpB [b1278].
- H2O + 1,2-ditetradecanoyl-sn-glycerol 3-phosphate → 1,2-Diacyl-sn-glycerol (ditetradecanoyl, n-C14:0) + Phosphate in the periplasm. Phosphatidate phosphatase (periplasmic, n-C14:0), encoded by pgpB [b1278].
- H2O + 1,2-ditetradec-7-enoyl-sn-glycerol 3-phosphate → 1,2-Diacyl-sn-glycerol (ditetradec-7-enoyl, n-C14:1) + Phosphate in the cytosol. Phosphatidate phosphatase (n-C14:1), encoded by pgpB [b1278].
- H2O + 1,2-ditetradec-7-enoyl-sn-glycerol 3-phosphate → 1,2-Diacyl-sn-glycerol (ditetradec-7-enoyl, n-C14:1) + Phosphate in the periplasm. Phosphatidate phosphatase (periplasmic, n-C14:1), encoded by pgpB [b1278].
- H2O + 1,2-dihexadecanoyl-sn-glycerol 3-phosphate → 1,2-Diacyl-sn-glycerol (dihexadecanoyl, n-C16:0) + Phosphate in the periplasm. Phosphatidate phosphatase (periplasmic, n-C16:0) (EC 3.1.3.4), encoded by pgpB [b1278].
- H2O + 1,2-dihexadec-9-enoyl-sn-glycerol 3-phosphate → 1,2-Diacyl-sn-glycerol (dihexadec-9-enoyl, n-C16:1) + Phosphate in the periplasm. Phosphatidate phosphatase (periplasmic, n-C16:1), encoded by pgpB [b1278].
- H2O + 1,2-dioctadecanoyl-sn-glycerol 3-phosphate → 1,2-Diacyl-sn-glycerol (dioctadecanoyl, n-C18:0) + Phosphate in the cytosol. Phosphatidate phosphatase (n-C18:0), encoded by pgpB [b1278].
- H2O + 1,2-dioctadecanoyl-sn-glycerol 3-phosphate → 1,2-Diacyl-sn-glycerol (dioctadecanoyl, n-C18:0) + Phosphate in the periplasm. Phosphatidate phosphatase (periplasmic, n-C18:0), encoded by pgpB [b1278].
- H2O + 1,2-dioctadec-11-enoyl-sn-glycerol 3-phosphate → 1,2-Diacyl-sn-glycerol (dioctadec-11-enoyl, n-C18:1) + Phosphate in the periplasm. Phosphatidate phosphatase (periplasmic, n-C18:1), encoded by pgpB [b1278].
- H2O + Phosphatidylglycerophosphate (didodecanoyl, n-C12:0) → Phosphatidylglycerol (didodecanoyl, n-C12:0) + Phosphate in the cytosol. Phosphatidylglycerol phosphate phosphatase (n-C14:0) (EC 3.1.3.27), encoded by pgpA [b0418] or pgpB [b1278].
- H2O + Phosphatidylglycerophosphate (didodecanoyl, n-C12:0) → Phosphatidylglycerol (didodecanoyl, n-C12:0) + Phosphate in the periplasm. Phosphatidylglycerol phosphate phosphatase (periplasm, n-C14:0) (EC 3.1.3.27), encoded by pgpA [b0418] or pgpB [b1278].
- H2O + Phosphatidylglycerophosphate (ditetradecanoyl, n-C14:0) → Phosphatidylglycerol (ditetradecanoyl, n-C14:0) + Phosphate in the cytosol. Phosphatidylglycerol phosphate phosphatase (n-C14:0), encoded by pgpA [b0418] or pgpB [b1278].
- H2O + Phosphatidylglycerophosphate (ditetradecanoyl, n-C14:0) → Phosphatidylglycerol (ditetradecanoyl, n-C14:0) + Phosphate in the periplasm. Phosphatidylglycerol phosphate phosphatase (periplasm, n-C14:0), encoded by pgpA [b0418] or pgpB [b1278].
- H2O + Phosphatidylglycerophosphate (ditetradec-7-enoyl, n-C14:1) → Phosphatidylglycerol (ditetradec-7-enoyl, n-C14:1) + Phosphate in the cytosol. Phosphatidylglycerol phosphate phosphatase (n-C14:1), encoded by pgpA [b0418] or pgpB [b1278].
- H2O + Phosphatidylglycerophosphate (ditetradec-7-enoyl, n-C14:1) → Phosphatidylglycerol (ditetradec-7-enoyl, n-C14:1) + Phosphate in the periplasm. Phosphatidylglycerol phosphate phosphatase (periplasm, n-C14:1), encoded by pgpA [b0418] or pgpB [b1278].
- H2O + Phosphatidylglycerophosphate (dihexadecanoyl, n-C16:0) → Phosphatidylglycerol (dihexadecanoyl, n-C16:0) + Phosphate in the periplasm. Phosphatidylglycerol phosphate phosphatase (periplasm, n-C16:0) (EC 3.1.3.27), encoded by pgpA [b0418] or pgpB [b1278].
- H2O + Phosphatidylglycerophosphate (dihexadec-9-enoyl, n-C16:1) → Phosphatidylglycerol (dihexadec-9-enoyl, n-C16:1) + Phosphate in the periplasm. Phosphatidylglycerol phosphate phosphatase (periplasm, n-C16:1) (EC 3.1.3.27), encoded by pgpA [b0418] or pgpB [b1278].
- H2O + Phosphatidylglycerophosphate (dioctadecanoyl, n-C18:0) → Phosphatidylglycerol (dioctadecanoyl, n-C18:0) + Phosphate in the cytosol. Phosphatidylglycerol phosphate phosphatase (n-C18:0) (EC 3.1.3.27), encoded by pgpA [b0418] or pgpB [b1278].
- H2O + Phosphatidylglycerophosphate (dioctadecanoyl, n-C18:0) → Phosphatidylglycerol (dioctadecanoyl, n-C18:0) + Phosphate in the periplasm. Phosphatidylglycerol phosphate phosphatase (periplasm, n-C18:0) (EC 3.1.3.27), encoded by pgpA [b0418] or pgpB [b1278].
- H2O + Phosphatidylglycerophosphate (dioctadec-11-enoyl, n-C18:1) → Phosphatidylglycerol (dioctadec-11-enoyl, n-C18:1) + Phosphate in the periplasm. Phosphatidylglycerol phosphate phosphatase (periplasm, n-C18:1) (EC 3.1.3.27), encoded by pgpA [b0418] or pgpB [b1278].